Fatty acid biosynthesis in Thermodesulfovibrio yellowstonii DSM 11347
Subsystem of KBase model GCF_000020985.1, a genome-scale metabolic model of Thermodesulfovibrio yellowstonii DSM 11347. It holds 20 reactions and 10 genes.
The model file names no subsystems; reactions are grouped by the subsystem or pathway that their identifiers have in BiGG, VMH, KEGG or MetaCyc, so a group may be only a fragment of its pathway.

1. biotin-carboxyl-carrier-protein:carbon-dioxide ligase (ADP-forming) (rxn06672_c0), EC 6.3.4.14
   ATP + H2CO3 + Holo-[carboxylase] <=> ADP + Phosphate + H+ + Carboxybiotin-carboxyl-carrier protein  (cytosol)
   Genes: THEYE_RS08220 [THEYE_A1663] and THEYE_RS08585 [THEYE_A1738] and accB [THEYE_A0399] and THEYE_RS07960 [THEYE_A1611] and accC [THEYE_A0398]

2. [Acyl-carrier-protein] acetyltransferase (rxn05458_c0)
   CoA + H+ + hexadecanoyl-acp <=> Palmitoyl-CoA + ACP  (cytosol)
   Genes: fabD [THEYE_A1638] and fabD [THEYE_A1586]

3. Malonyl-CoA:[acyl-carrier-protein] S-malonyltransferase (rxn05465_c0), EC 2.3.1.39, 2.3.1.85, 2.3.1.86
   H+ + Malonyl-CoA + ACP <=> CoA + Malonyl-acyl-carrierprotein-  (cytosol)
   Genes: fabD [THEYE_A1638] and fabD [THEYE_A1586]

4. butyryl-[acyl-carrier protein]:malonyl-[acyl-carrier-protein] C-acyltransferase (decarboxylating) (rxn05346_c0), EC 2.3.1.179, 2.3.1.180, 2.3.1.41
   Butyryl-ACP + Malonyl-acyl-carrierprotein- => CO2 + 3-Oxohexanoyl-[acp] + ACP  (cytosol)
   Genes: fabF [THEYE_A0103] and THEYE_RS07295 [THEYE_A1477]

5. (3R)-3-Hydroxyhexanoyl-[acyl-carrier-protein]:NADP+ oxidoreductase (rxn05337_c0), EC 1.1.1.100, 2.3.1.85, 2.3.1.86
   NADP + D-3-Hydroxyhexanoyl-[acp] <=> NADPH + 3-Oxohexanoyl-[acp]  (cytosol)
   Genes: THEYE_RS06185 [THEYE_A1253] and fabG [THEYE_A0101]

6. acetyl-CoA:[acyl-carrier-protein] S-acetyltransferase (rxn05349_c0), EC 2.3.1.179, 2.3.1.180, 2.3.1.38
   Acetyl-CoA + ACP <=> CoA + Acetyl-ACP  (cytosol)
   Genes: fabF [THEYE_A0103] and THEYE_RS07295 [THEYE_A1477]

7. Acyl-[acyl-carrier-protein]:malonyl-[acyl-carrier-protein] C-acyltransferase (decarboxylating) (rxn05347_c0), EC 2.3.1.179, 2.3.1.180, 2.3.1.41
   Malonyl-acyl-carrierprotein- + Acetyl-ACP => CO2 + Acetoacetyl-ACP + ACP  (cytosol)
   Genes: fabF [THEYE_A0103] and THEYE_RS07295 [THEYE_A1477]

8. (3R)-3-Hydroxybutanoyl-[acyl-carrier protein]:NADP+ oxidoreductase (rxn05339_c0), EC 1.1.1.100, 2.3.1.85, 2.3.1.86
   NADP + (R)-3-Hydroxybutanoyl-[acyl-carrier protein] <=> NADPH + Acetoacetyl-ACP  (cytosol)
   Genes: THEYE_RS06185 [THEYE_A1253] and fabG [THEYE_A0101]

9. fatty-acyl-ACP synthase (n-C14:0ACP), mitochondrial (rxn09436_c0)
   H2O + 2 NADP + CO2 + Myristoyl-ACP + ACP => 2 NADPH + 2 H+ + Dodecanoyl-ACP + Malonyl-acyl-carrierprotein-  (cytosol)

10. dodecanoyl-[acyl-carrier-protein]:malonyl-[acyl-carrier-protein] C-acyltransferase (decarboxylating) (rxn05345_c0), EC 2.3.1.179, 2.3.1.180, 2.3.1.41
   Dodecanoyl-ACP + Malonyl-acyl-carrierprotein- => CO2 + 3-oxotetradecanoyl-acp + ACP  (cytosol)
   Genes: fabF [THEYE_A0103] and THEYE_RS07295 [THEYE_A1477]

11. (3R)-3-Hydroxytetradecanoyl-[acyl-carrier-protein]:NADP+ oxidoreductase (rxn05342_c0), EC 1.1.1.100, 2.3.1.85, 2.3.1.86
   NADP + HMA <=> NADPH + 3-oxotetradecanoyl-acp  (cytosol)
   Genes: THEYE_RS06185 [THEYE_A1253] and fabG [THEYE_A0101]

12. hexanoyl-[acyl-carrier protein]:malonyl-[acyl-carrier-protein] C-acyltransferase (decarboxylating) (rxn05350_c0), EC 2.3.1.179, 2.3.1.180, 2.3.1.41
   H+ + Hexanoyl-ACP + Malonyl-acyl-carrierprotein- => CO2 + 3-oxooctanoyl-acp + ACP  (cytosol)
   Genes: fabF [THEYE_A0103] and THEYE_RS07295 [THEYE_A1477]

13. (3R)-3-Hydroxyoctanoyl-[acyl-carrier-protein]:NADP+ oxidoreductase (rxn05341_c0), EC 1.1.1.100, 2.3.1.85, 2.3.1.86
   NADP + (R)-3-Hydroxyoctanoyl-[acyl-carrier protein] <=> NADPH + H+ + 3-oxooctanoyl-acp  (cytosol)
   Genes: THEYE_RS06185 [THEYE_A1253] and fabG [THEYE_A0101]

14. Decanoyl-[acyl-carrier protein]:malonyl-[acyl-carrier-protein] C-acyltransferase (decarboxylating) (rxn05348_c0), EC 2.3.1.179, 2.3.1.180, 2.3.1.41
   Decanoyl-ACP + Malonyl-acyl-carrierprotein- => CO2 + 3-oxododecanoyl-acp + ACP  (cytosol)
   Genes: fabF [THEYE_A0103] and THEYE_RS07295 [THEYE_A1477]

15. (3R)-3-Hydroxydodecanoyl-[acyl-carrier-protein]:NADP+ oxidoreductase (rxn05340_c0), EC 1.1.1.100, 2.3.1.85, 2.3.1.86
   NADP + D-3-Hydroxydodecanoyl-[acp] <=> NADPH + 3-oxododecanoyl-acp  (cytosol)
   Genes: THEYE_RS06185 [THEYE_A1253] and fabG [THEYE_A0101]

16. Tetradecanoyl-[acyl-carrier protein]:malonyl-[acyl-carrier-protein] C-acyltransferase (decarboxylating) (rxn05344_c0), EC 2.3.1.179, 2.3.1.180, 2.3.1.41
   Myristoyl-ACP + Malonyl-acyl-carrierprotein- => CO2 + 3-oxohexadecanoyl-acp + ACP  (cytosol)
   Genes: fabF [THEYE_A0103] and THEYE_RS07295 [THEYE_A1477]

17. (3R)-3-Hydroxypalmitoyl-[acyl-carrier-protein]:NADP+ oxidoreductase (rxn05336_c0), EC 1.1.1.100, 2.3.1.85, 2.3.1.86
   NADP + R-3-hydroxypalmitoyl-acyl-carrierprotein- <=> NADPH + 3-oxohexadecanoyl-acp  (cytosol)
   Genes: THEYE_RS06185 [THEYE_A1253] and fabG [THEYE_A0101]

18. Octanoyl-[acyl-carrier protein]:malonyl-[acyl-carrier-protein] C-acyltransferase (decarboxylating) (rxn05343_c0), EC 2.3.1.179, 2.3.1.180, 2.3.1.41
   Octanoyl-ACP + Malonyl-acyl-carrierprotein- => CO2 + 3-oxodecanoyl-acp + ACP  (cytosol)
   Genes: fabF [THEYE_A0103] and THEYE_RS07295 [THEYE_A1477]

19. (3R)-3-Hydroxydecanoyl-[acyl-carrier-protein]:NADP+ oxidoreductase (rxn05338_c0), EC 1.1.1.100, 2.3.1.85, 2.3.1.86
   NADP + (R)-3-Hydroxydecanoyl-[acyl-carrier protein] <=> NADPH + H+ + 3-oxodecanoyl-acp  (cytosol)
   Genes: THEYE_RS06185 [THEYE_A1253] and fabG [THEYE_A0101]

20. Myristicoyl-CoA desaturase (n-C14:0CoA -> n-C14:1CoA) (rxn09460_c0)
   2 H2O + NADP + Tetradecenoyl-CoA => NADPH + O2 + 2 H+ + Myristoyl-CoA  (cytosol)

Genes: fabF, THEYE_RS07295, THEYE_RS08220, THEYE_RS08585, accB, THEYE_RS07960, accC, fabD, THEYE_RS06185, fabG